EC_HMR_wBiomass (SysBioChalmers/EnzymeConstrained_humanModels): Transport (part 42 of 102)
Organism: Homo sapiens
22879 reactions.
The model file names no subsystems; reactions are grouped by the subsystem or pathway that their identifiers have in BiGG, VMH, KEGG or MetaCyc, so a group may be only a fragment of its pathway.

9588. (No2) (HMR_3222No2)
   0.000123457 prot_P28330 [peroxisome] + pmet_HMR_3222 [mitochondria] → FADH2 [mitochondria] + trans,cis-2,11-eicosadienoyl-CoA [mitochondria]

9589. (No3) (HMR_3222No3)
   1.44676e-05 prot_P11310 [peroxisome] + pmet_HMR_3222 [mitochondria] → FADH2 [mitochondria] + trans,cis-2,11-eicosadienoyl-CoA [mitochondria]

9590. (No4) (HMR_3222No4)
   2.86369e-08 prot_Q9H845 [peroxisome] + pmet_HMR_3222 [mitochondria] → FADH2 [mitochondria] + trans,cis-2,11-eicosadienoyl-CoA [mitochondria]

9591. (No1) (HMR_3223No1)
   6.62933e-06 prot_P40939 [peroxisome] + pmet_HMR_3223 [mitochondria] → 3(S)-hydroxy-11-cis-eicosenoyl-CoA [mitochondria]

9592. (No2) (HMR_3223No2)
   4.90167e-08 prot_P30084 [peroxisome] + pmet_HMR_3223 [mitochondria] → 3(S)-hydroxy-11-cis-eicosenoyl-CoA [mitochondria]

9593. (No1) (HMR_3224No1)
   1.34745e-05 prot_Q99714 [peroxisome] + pmet_HMR_3224 [mitochondria] → 3-oxo-11-cis-eicosenoyl-CoA [mitochondria] + H+ [mitochondria] + NADH [mitochondria]

9594. (No2) (HMR_3224No2)
   6.62933e-06 prot_P40939 [peroxisome] + pmet_HMR_3224 [mitochondria] → 3-oxo-11-cis-eicosenoyl-CoA [mitochondria] + H+ [mitochondria] + NADH [mitochondria]

9595. (No3) (HMR_3224No3)
   1.52877e-07 prot_Q16836 [peroxisome] + pmet_HMR_3224 [mitochondria] → 3-oxo-11-cis-eicosenoyl-CoA [mitochondria] + H+ [mitochondria] + NADH [mitochondria]

9596. (No1) (HMR_3225No1)
   6.62933e-06 prot_P40939 [peroxisome] + pmet_HMR_3225 [mitochondria] → acetyl-CoA [mitochondria] + oleoyl-CoA [mitochondria]

9597. (No2) (HMR_3225No2)
   1.87688e-05 prot_P55084 [peroxisome] + pmet_HMR_3225 [mitochondria] → acetyl-CoA [mitochondria] + oleoyl-CoA [mitochondria]

9598. (No3) (HMR_3225No3)
   1.87688e-05 prot_P42765 [peroxisome] + pmet_HMR_3225 [mitochondria] → acetyl-CoA [mitochondria] + oleoyl-CoA [mitochondria]

9599. (No1) (HMR_3226No1)
   6.82501e-06 prot_P49748 [peroxisome] + pmet_HMR_3226 [mitochondria] → FADH2 [mitochondria] + trans,cis-octadeca-2,9-dienoyl-CoA [mitochondria]

9600. (No2) (HMR_3226No2)
   0.000123457 prot_P28330 [peroxisome] + pmet_HMR_3226 [mitochondria] → FADH2 [mitochondria] + trans,cis-octadeca-2,9-dienoyl-CoA [mitochondria]

9601. (No3) (HMR_3226No3)
   1.44676e-05 prot_P11310 [peroxisome] + pmet_HMR_3226 [mitochondria] → FADH2 [mitochondria] + trans,cis-octadeca-2,9-dienoyl-CoA [mitochondria]

9602. (No4) (HMR_3226No4)
   2.86369e-08 prot_Q9H845 [peroxisome] + pmet_HMR_3226 [mitochondria] → FADH2 [mitochondria] + trans,cis-octadeca-2,9-dienoyl-CoA [mitochondria]

9603. (No1) (HMR_3227No1)
   6.62933e-06 prot_P40939 [peroxisome] + pmet_HMR_3227 [mitochondria] → (S)-3-hydroxyoleyleoyl-CoA [mitochondria]

9604. (No2) (HMR_3227No2)
   4.90167e-08 prot_P30084 [peroxisome] + pmet_HMR_3227 [mitochondria] → (S)-3-hydroxyoleyleoyl-CoA [mitochondria]

9605. (No1) (HMR_3228No1)
   1.34745e-05 prot_Q99714 [peroxisome] + pmet_HMR_3228 [mitochondria] → 3-oxooleoyl-CoA [mitochondria] + H+ [mitochondria] + NADH [mitochondria]

9606. (No2) (HMR_3228No2)
   6.62933e-06 prot_P40939 [peroxisome] + pmet_HMR_3228 [mitochondria] → 3-oxooleoyl-CoA [mitochondria] + H+ [mitochondria] + NADH [mitochondria]

9607. (No3) (HMR_3228No3)
   1.52877e-07 prot_Q16836 [peroxisome] + pmet_HMR_3228 [mitochondria] → 3-oxooleoyl-CoA [mitochondria] + H+ [mitochondria] + NADH [mitochondria]

9608. (No1) (HMR_3229No1)
   6.62933e-06 prot_P40939 [peroxisome] + pmet_HMR_3229 [mitochondria] → 7-hexadecenoyl-CoA [mitochondria] + acetyl-CoA [mitochondria]

9609. (No2) (HMR_3229No2)
   1.87688e-05 prot_P55084 [peroxisome] + pmet_HMR_3229 [mitochondria] → 7-hexadecenoyl-CoA [mitochondria] + acetyl-CoA [mitochondria]

9610. (No3) (HMR_3229No3)
   1.87688e-05 prot_P42765 [peroxisome] + pmet_HMR_3229 [mitochondria] → 7-hexadecenoyl-CoA [mitochondria] + acetyl-CoA [mitochondria]

9611. (No1) (HMR_3230No1)
   6.82501e-06 prot_P49748 [peroxisome] + pmet_HMR_3230 [mitochondria] → FADH2 [mitochondria] + trans,cis-hexadeca-2,7-dienoyl-CoA [mitochondria]

9612. (No2) (HMR_3230No2)
   0.000123457 prot_P28330 [peroxisome] + pmet_HMR_3230 [mitochondria] → FADH2 [mitochondria] + trans,cis-hexadeca-2,7-dienoyl-CoA [mitochondria]

9613. (No3) (HMR_3230No3)
   1.44676e-05 prot_P11310 [peroxisome] + pmet_HMR_3230 [mitochondria] → FADH2 [mitochondria] + trans,cis-hexadeca-2,7-dienoyl-CoA [mitochondria]

9614. (No4) (HMR_3230No4)
   2.86369e-08 prot_Q9H845 [peroxisome] + pmet_HMR_3230 [mitochondria] → FADH2 [mitochondria] + trans,cis-hexadeca-2,7-dienoyl-CoA [mitochondria]

9615. (No1) (HMR_3231No1)
   6.62933e-06 prot_P40939 [peroxisome] + pmet_HMR_3231 [mitochondria] → (S)-3-hydroxy-7-hexadecenoyl-CoA [mitochondria]

9616. (No2) (HMR_3231No2)
   4.90167e-08 prot_P30084 [peroxisome] + pmet_HMR_3231 [mitochondria] → (S)-3-hydroxy-7-hexadecenoyl-CoA [mitochondria]

9617. (No1) (HMR_3232No1)
   1.34745e-05 prot_Q99714 [peroxisome] + pmet_HMR_3232 [mitochondria] → 3-oxo-7-hexadecenoyl-CoA [mitochondria] + H+ [mitochondria] + NADH [mitochondria]

9618. (No2) (HMR_3232No2)
   6.62933e-06 prot_P40939 [peroxisome] + pmet_HMR_3232 [mitochondria] → 3-oxo-7-hexadecenoyl-CoA [mitochondria] + H+ [mitochondria] + NADH [mitochondria]

9619. (No3) (HMR_3232No3)
   1.52877e-07 prot_Q16836 [peroxisome] + pmet_HMR_3232 [mitochondria] → 3-oxo-7-hexadecenoyl-CoA [mitochondria] + H+ [mitochondria] + NADH [mitochondria]

9620. (No1) (HMR_3233No1)
   6.62933e-06 prot_P40939 [peroxisome] + pmet_HMR_3233 [mitochondria] → 5-tetradecenoyl-CoA [mitochondria] + acetyl-CoA [mitochondria]

9621. (No2) (HMR_3233No2)
   1.87688e-05 prot_P55084 [peroxisome] + pmet_HMR_3233 [mitochondria] → 5-tetradecenoyl-CoA [mitochondria] + acetyl-CoA [mitochondria]

9622. (No3) (HMR_3233No3)
   1.87688e-05 prot_P42765 [peroxisome] + pmet_HMR_3233 [mitochondria] → 5-tetradecenoyl-CoA [mitochondria] + acetyl-CoA [mitochondria]

9623. (No1) (HMR_3234No1)
   6.82501e-06 prot_P49748 [peroxisome] + pmet_HMR_3234 [mitochondria] → FADH2 [mitochondria] + trans,cis-myristo-2,5-dienoyl-CoA [mitochondria]

9624. (No2) (HMR_3234No2)
   0.000123457 prot_P28330 [peroxisome] + pmet_HMR_3234 [mitochondria] → FADH2 [mitochondria] + trans,cis-myristo-2,5-dienoyl-CoA [mitochondria]

9625. (No3) (HMR_3234No3)
   1.44676e-05 prot_P11310 [peroxisome] + pmet_HMR_3234 [mitochondria] → FADH2 [mitochondria] + trans,cis-myristo-2,5-dienoyl-CoA [mitochondria]

9626. (No4) (HMR_3234No4)
   2.86369e-08 prot_Q9H845 [peroxisome] + pmet_HMR_3234 [mitochondria] → FADH2 [mitochondria] + trans,cis-myristo-2,5-dienoyl-CoA [mitochondria]

9627. (No1) (HMR_3235No1)
   6.62933e-06 prot_P40939 [peroxisome] + pmet_HMR_3235 [mitochondria] → cis-(3S)-hydroxytetradec-5-enoyl-CoA [mitochondria]

9628. (No2) (HMR_3235No2)
   4.90167e-08 prot_P30084 [peroxisome] + pmet_HMR_3235 [mitochondria] → cis-(3S)-hydroxytetradec-5-enoyl-CoA [mitochondria]

9629. (No1) (HMR_3236No1)
   1.34745e-05 prot_Q99714 [peroxisome] + pmet_HMR_3236 [mitochondria] → 3-oxomyrist-5-enoyl-CoA [mitochondria] + H+ [mitochondria] + NADH [mitochondria]

9630. (No2) (HMR_3236No2)
   6.62933e-06 prot_P40939 [peroxisome] + pmet_HMR_3236 [mitochondria] → 3-oxomyrist-5-enoyl-CoA [mitochondria] + H+ [mitochondria] + NADH [mitochondria]

9631. (No3) (HMR_3236No3)
   1.52877e-07 prot_Q16836 [peroxisome] + pmet_HMR_3236 [mitochondria] → 3-oxomyrist-5-enoyl-CoA [mitochondria] + H+ [mitochondria] + NADH [mitochondria]

9632. (No1) (HMR_3237No1)
   6.62933e-06 prot_P40939 [peroxisome] + pmet_HMR_3237 [mitochondria] → (3Z)-dodecenoyl-CoA [mitochondria] + acetyl-CoA [mitochondria]

9633. (No2) (HMR_3237No2)
   1.87688e-05 prot_P55084 [peroxisome] + pmet_HMR_3237 [mitochondria] → (3Z)-dodecenoyl-CoA [mitochondria] + acetyl-CoA [mitochondria]

9634. (No3) (HMR_3237No3)
   1.87688e-05 prot_P42765 [peroxisome] + pmet_HMR_3237 [mitochondria] → (3Z)-dodecenoyl-CoA [mitochondria] + acetyl-CoA [mitochondria]

9635. (No1) (HMR_3239No1)
   5.68053e-08 prot_Q13011 [peroxisome] + pmet_HMR_3239 [mitochondria] → (3Z)-dodecenoyl-CoA [mitochondria]

9636. (No2) (HMR_3239No2)
   9.59674e-06 prot_P42126 [peroxisome] + pmet_HMR_3239 [mitochondria] → (3Z)-dodecenoyl-CoA [mitochondria]

9637. (No3) (HMR_3239No3)
   9.59674e-06 prot_O75521 [peroxisome] + pmet_HMR_3239 [mitochondria] → (3Z)-dodecenoyl-CoA [mitochondria]

9638. (No1) (HMR_3275No1)
   6.82501e-06 prot_P49748 [peroxisome] + pmet_HMR_3275 [mitochondria] → FADH2 [mitochondria] + trans,cis,cis-2,9,12-octadecatrienoyl-CoA [mitochondria]

9639. (No2) (HMR_3275No2)
   0.000123457 prot_P28330 [peroxisome] + pmet_HMR_3275 [mitochondria] → FADH2 [mitochondria] + trans,cis,cis-2,9,12-octadecatrienoyl-CoA [mitochondria]

9640. (No3) (HMR_3275No3)
   1.44676e-05 prot_P11310 [peroxisome] + pmet_HMR_3275 [mitochondria] → FADH2 [mitochondria] + trans,cis,cis-2,9,12-octadecatrienoyl-CoA [mitochondria]

9641. (No4) (HMR_3275No4)
   2.86369e-08 prot_Q9H845 [peroxisome] + pmet_HMR_3275 [mitochondria] → FADH2 [mitochondria] + trans,cis,cis-2,9,12-octadecatrienoyl-CoA [mitochondria]

9642. (No1) (HMR_3277No1)
   6.62933e-06 prot_P40939 [peroxisome] + pmet_HMR_3277 [mitochondria] → (3S)-3-hydroxylinoleoyl-CoA [mitochondria]

9643. (No2) (HMR_3277No2)
   4.90167e-08 prot_P30084 [peroxisome] + pmet_HMR_3277 [mitochondria] → (3S)-3-hydroxylinoleoyl-CoA [mitochondria]

9644. (No1) (HMR_3278No1)
   1.34745e-05 prot_Q99714 [peroxisome] + pmet_HMR_3278 [mitochondria] → 3-oxolinoleoyl-CoA [mitochondria] + H+ [mitochondria] + NADH [mitochondria]

9645. (No2) (HMR_3278No2)
   6.62933e-06 prot_P40939 [peroxisome] + pmet_HMR_3278 [mitochondria] → 3-oxolinoleoyl-CoA [mitochondria] + H+ [mitochondria] + NADH [mitochondria]

9646. (No3) (HMR_3278No3)
   1.52877e-07 prot_Q16836 [peroxisome] + pmet_HMR_3278 [mitochondria] → 3-oxolinoleoyl-CoA [mitochondria] + H+ [mitochondria] + NADH [mitochondria]

9647. (No1) (HMR_3279No1)
   6.62933e-06 prot_P40939 [peroxisome] + pmet_HMR_3279 [mitochondria] → acetyl-CoA [mitochondria] + cis,cis-palmito-7,10-dienoyl-CoA [mitochondria]

9648. (No2) (HMR_3279No2)
   1.87688e-05 prot_P55084 [peroxisome] + pmet_HMR_3279 [mitochondria] → acetyl-CoA [mitochondria] + cis,cis-palmito-7,10-dienoyl-CoA [mitochondria]

9649. (No3) (HMR_3279No3)
   1.87688e-05 prot_P42765 [peroxisome] + pmet_HMR_3279 [mitochondria] → acetyl-CoA [mitochondria] + cis,cis-palmito-7,10-dienoyl-CoA [mitochondria]

9650. (No1) (HMR_3280No1)
   6.82501e-06 prot_P49748 [peroxisome] + pmet_HMR_3280 [mitochondria] → FADH2 [mitochondria] + trans,cis,cis-2,7,10-hexadecatrienoyl-CoA [mitochondria]

9651. (No2) (HMR_3280No2)
   0.000123457 prot_P28330 [peroxisome] + pmet_HMR_3280 [mitochondria] → FADH2 [mitochondria] + trans,cis,cis-2,7,10-hexadecatrienoyl-CoA [mitochondria]

9652. (No3) (HMR_3280No3)
   1.44676e-05 prot_P11310 [peroxisome] + pmet_HMR_3280 [mitochondria] → FADH2 [mitochondria] + trans,cis,cis-2,7,10-hexadecatrienoyl-CoA [mitochondria]

9653. (No4) (HMR_3280No4)
   2.86369e-08 prot_Q9H845 [peroxisome] + pmet_HMR_3280 [mitochondria] → FADH2 [mitochondria] + trans,cis,cis-2,7,10-hexadecatrienoyl-CoA [mitochondria]

9654. (No1) (HMR_3281No1)
   6.62933e-06 prot_P40939 [peroxisome] + pmet_HMR_3281 [mitochondria] → (3S)-3-hydroxy-cis,cis-palmito-7,10-dienoyl-CoA [mitochondria]

9655. (No2) (HMR_3281No2)
   4.90167e-08 prot_P30084 [peroxisome] + pmet_HMR_3281 [mitochondria] → (3S)-3-hydroxy-cis,cis-palmito-7,10-dienoyl-CoA [mitochondria]

9656. (No1) (HMR_3282No1)
   1.34745e-05 prot_Q99714 [peroxisome] + pmet_HMR_3282 [mitochondria] → 3-oxo-cis,cis-7,10-hexadecadienoyl-CoA [mitochondria] + H+ [mitochondria] + NADH [mitochondria]

9657. (No2) (HMR_3282No2)
   6.62933e-06 prot_P40939 [peroxisome] + pmet_HMR_3282 [mitochondria] → 3-oxo-cis,cis-7,10-hexadecadienoyl-CoA [mitochondria] + H+ [mitochondria] + NADH [mitochondria]

9658. (No3) (HMR_3282No3)
   1.52877e-07 prot_Q16836 [peroxisome] + pmet_HMR_3282 [mitochondria] → 3-oxo-cis,cis-7,10-hexadecadienoyl-CoA [mitochondria] + H+ [mitochondria] + NADH [mitochondria]

9659. (No1) (HMR_3283No1)
   6.62933e-06 prot_P40939 [peroxisome] + pmet_HMR_3283 [mitochondria] → acetyl-CoA [mitochondria] + cis,cis-myristo-5,8-dienoyl-CoA [mitochondria]

9660. (No2) (HMR_3283No2)
   1.87688e-05 prot_P55084 [peroxisome] + pmet_HMR_3283 [mitochondria] → acetyl-CoA [mitochondria] + cis,cis-myristo-5,8-dienoyl-CoA [mitochondria]

9661. (No3) (HMR_3283No3)
   1.87688e-05 prot_P42765 [peroxisome] + pmet_HMR_3283 [mitochondria] → acetyl-CoA [mitochondria] + cis,cis-myristo-5,8-dienoyl-CoA [mitochondria]

9662. (No1) (HMR_3284No1)
   6.82501e-06 prot_P49748 [peroxisome] + pmet_HMR_3284 [mitochondria] → FADH2 [mitochondria] + trans-2-cis,cis-5,8-tetradecatrienoyl-CoA [mitochondria]

9663. (No2) (HMR_3284No2)
   0.000123457 prot_P28330 [peroxisome] + pmet_HMR_3284 [mitochondria] → FADH2 [mitochondria] + trans-2-cis,cis-5,8-tetradecatrienoyl-CoA [mitochondria]

9664. (No3) (HMR_3284No3)
   1.44676e-05 prot_P11310 [peroxisome] + pmet_HMR_3284 [mitochondria] → FADH2 [mitochondria] + trans-2-cis,cis-5,8-tetradecatrienoyl-CoA [mitochondria]

9665. (No4) (HMR_3284No4)
   2.86369e-08 prot_Q9H845 [peroxisome] + pmet_HMR_3284 [mitochondria] → FADH2 [mitochondria] + trans-2-cis,cis-5,8-tetradecatrienoyl-CoA [mitochondria]

9666. (No1) (HMR_3285No1)
   6.62933e-06 prot_P40939 [peroxisome] + pmet_HMR_3285 [mitochondria] → 3(S)-hydroxy-(5Z,8Z)-tetradecadienoyl-CoA [mitochondria]

9667. (No2) (HMR_3285No2)
   4.90167e-08 prot_P30084 [peroxisome] + pmet_HMR_3285 [mitochondria] → 3(S)-hydroxy-(5Z,8Z)-tetradecadienoyl-CoA [mitochondria]

9668. (No1) (HMR_3286No1)
   1.34745e-05 prot_Q99714 [peroxisome] + pmet_HMR_3286 [mitochondria] → 3-oxo-cis,cis-5,8-tetradecadienoyl-CoA [mitochondria] + H+ [mitochondria] + NADH [mitochondria]

9669. (No2) (HMR_3286No2)
   6.62933e-06 prot_P40939 [peroxisome] + pmet_HMR_3286 [mitochondria] → 3-oxo-cis,cis-5,8-tetradecadienoyl-CoA [mitochondria] + H+ [mitochondria] + NADH [mitochondria]

9670. (No3) (HMR_3286No3)
   1.52877e-07 prot_Q16836 [peroxisome] + pmet_HMR_3286 [mitochondria] → 3-oxo-cis,cis-5,8-tetradecadienoyl-CoA [mitochondria] + H+ [mitochondria] + NADH [mitochondria]

9671. (No1) (HMR_3287No1)
   6.62933e-06 prot_P40939 [peroxisome] + pmet_HMR_3287 [mitochondria] → acetyl-CoA [mitochondria] + cis,cis-3,6-dodecadienoyl-CoA [mitochondria]

9672. (No2) (HMR_3287No2)
   1.87688e-05 prot_P55084 [peroxisome] + pmet_HMR_3287 [mitochondria] → acetyl-CoA [mitochondria] + cis,cis-3,6-dodecadienoyl-CoA [mitochondria]

9673. (No3) (HMR_3287No3)
   1.87688e-05 prot_P42765 [peroxisome] + pmet_HMR_3287 [mitochondria] → acetyl-CoA [mitochondria] + cis,cis-3,6-dodecadienoyl-CoA [mitochondria]

9674. (No1) (HMR_3288No1)
   5.68053e-08 prot_Q13011 [peroxisome] + pmet_HMR_3288 [mitochondria] → FADH2 [mitochondria] + trans,cis-lauro-2,6-dienoyl-CoA [mitochondria]

9675. (No2) (HMR_3288No2)
   9.59674e-06 prot_P42126 [peroxisome] + pmet_HMR_3288 [mitochondria] → FADH2 [mitochondria] + trans,cis-lauro-2,6-dienoyl-CoA [mitochondria]

9676. (No3) (HMR_3288No3)
   9.59674e-06 prot_O75521 [peroxisome] + pmet_HMR_3288 [mitochondria] → FADH2 [mitochondria] + trans,cis-lauro-2,6-dienoyl-CoA [mitochondria]

9677. (No1) (HMR_3290No1)
   6.62933e-06 prot_P40939 [peroxisome] + pmet_HMR_3290 [mitochondria] → (3S)-3-hydroxydodec-cis-6-enoyl-CoA [mitochondria]

9678. (No2) (HMR_3290No2)
   4.90167e-08 prot_P30084 [peroxisome] + pmet_HMR_3290 [mitochondria] → (3S)-3-hydroxydodec-cis-6-enoyl-CoA [mitochondria]

9679. (No1) (HMR_3292No1)
   1.34745e-05 prot_Q99714 [peroxisome] + pmet_HMR_3292 [mitochondria] → 3-oxolaur-6-cis-enoyl-CoA [mitochondria] + H+ [mitochondria] + NADH [mitochondria]

9680. (No2) (HMR_3292No2)
   6.62933e-06 prot_P40939 [peroxisome] + pmet_HMR_3292 [mitochondria] → 3-oxolaur-6-cis-enoyl-CoA [mitochondria] + H+ [mitochondria] + NADH [mitochondria]

9681. (No3) (HMR_3292No3)
   1.52877e-07 prot_Q16836 [peroxisome] + pmet_HMR_3292 [mitochondria] → 3-oxolaur-6-cis-enoyl-CoA [mitochondria] + H+ [mitochondria] + NADH [mitochondria]

9682. (No1) (HMR_3293No1)
   6.62933e-06 prot_P40939 [peroxisome] + pmet_HMR_3293 [mitochondria] → 4-cis-decenoyl-CoA [mitochondria] + acetyl-CoA [mitochondria]

9683. (No2) (HMR_3293No2)
   1.87688e-05 prot_P55084 [peroxisome] + pmet_HMR_3293 [mitochondria] → 4-cis-decenoyl-CoA [mitochondria] + acetyl-CoA [mitochondria]

9684. (No3) (HMR_3293No3)
   1.87688e-05 prot_P42765 [peroxisome] + pmet_HMR_3293 [mitochondria] → 4-cis-decenoyl-CoA [mitochondria] + acetyl-CoA [mitochondria]

9685. (No1) (HMR_3294No1)
   6.82501e-06 prot_P49748 [peroxisome] + pmet_HMR_3294 [mitochondria] → 2-trans-4-cis-decadienoyl-CoA [mitochondria] + FADH2 [mitochondria]

9686. (No2) (HMR_3294No2)
   0.000123457 prot_P28330 [peroxisome] + pmet_HMR_3294 [mitochondria] → 2-trans-4-cis-decadienoyl-CoA [mitochondria] + FADH2 [mitochondria]

9687. (No3) (HMR_3294No3)
   1.44676e-05 prot_P11310 [peroxisome] + pmet_HMR_3294 [mitochondria] → 2-trans-4-cis-decadienoyl-CoA [mitochondria] + FADH2 [mitochondria]

9688. (No4) (HMR_3294No4)
   2.86369e-08 prot_Q9H845 [peroxisome] + pmet_HMR_3294 [mitochondria] → 2-trans-4-cis-decadienoyl-CoA [mitochondria] + FADH2 [mitochondria]

9689. (No1) (HMR_3296No1)
   2.79517e-05 prot_Q16698 [peroxisome] + pmet_HMR_3296 [mitochondria] → H+ [mitochondria] + NADH [mitochondria] + trans-3-decenoyl-CoA [mitochondria]

9690. (No2) (HMR_3296No2)
   2.79517e-05 prot_Q9NUI1 [peroxisome] + pmet_HMR_3296 [mitochondria] → H+ [mitochondria] + NADH [mitochondria] + trans-3-decenoyl-CoA [mitochondria]

9691. (No1) (HMR_3298No1)
   9.59674e-06 prot_P42126 [peroxisome] + pmet_HMR_3298 [mitochondria] → trans-3-decenoyl-CoA [mitochondria]

9692. (No2) (HMR_3298No2)
   9.59674e-06 prot_O75521 [peroxisome] + pmet_HMR_3298 [mitochondria] → trans-3-decenoyl-CoA [mitochondria]

9693. (No1) (HMR_1174No1)
   6.62933e-06 prot_P40939 [peroxisome] + pmet_HMR_1174 [mitochondria] → 8(R)-hydroxy-hexadeca-(4E,6E,10Z)-trienoate [mitochondria] + acetyl-CoA [mitochondria]

9694. (No2) (HMR_1174No2)
   1.87688e-05 prot_P55084 [peroxisome] + pmet_HMR_1174 [mitochondria] → 8(R)-hydroxy-hexadeca-(4E,6E,10Z)-trienoate [mitochondria] + acetyl-CoA [mitochondria]

9695. (No3) (HMR_1174No3)
   1.87688e-05 prot_P42765 [peroxisome] + pmet_HMR_1174 [mitochondria] → 8(R)-hydroxy-hexadeca-(4E,6E,10Z)-trienoate [mitochondria] + acetyl-CoA [mitochondria]

9696. (No1) (HMR_1175No1)
   12.5957 prot_O15254 [peroxisome] + pmet_HMR_1175 [mitochondria] → 8(R)-hydroxy-hexadeca-(2E,4E,6E,10Z)-tetraenoate [mitochondria] + H2O2 [mitochondria]

9697. (No2) (HMR_1175No2)
   12.5957 prot_Q15067 [peroxisome] + pmet_HMR_1175 [mitochondria] → 8(R)-hydroxy-hexadeca-(2E,4E,6E,10Z)-tetraenoate [mitochondria] + H2O2 [mitochondria]

9698. (No1) (HMR_1176No1)
   2.92398e-05 prot_Q16698 [peroxisome] + pmet_HMR_1176 [mitochondria] → 8(R)-hydroxy-hexadeca-(2E,6E,10Z)-trienoate [mitochondria] + NADP+ [mitochondria]

9699. (No2) (HMR_1176No2)
   2.92398e-05 prot_Q9NUI1 [peroxisome] + pmet_HMR_1176 [mitochondria] → 8(R)-hydroxy-hexadeca-(2E,6E,10Z)-trienoate [mitochondria] + NADP+ [mitochondria]

9700. (No1) (HMR_1177No1)
   6.62933e-06 prot_P40939 [peroxisome] + pmet_HMR_1177 [mitochondria] → 3(S),8(R)-dihydroxy-(6E,10Z)-hexadecadienoate [mitochondria]

9701. (No2) (HMR_1177No2)
   4.90167e-08 prot_P30084 [peroxisome] + pmet_HMR_1177 [mitochondria] → 3(S),8(R)-dihydroxy-(6E,10Z)-hexadecadienoate [mitochondria]

9702. (No1) (HMR_1178No1)
   1.34745e-05 prot_Q99714 [peroxisome] + pmet_HMR_1178 [mitochondria] → 3-oxo-8(R)-hydroxy-hexadeca-(6E,10Z)-dienoate [mitochondria] + H+ [mitochondria] + NADH [mitochondria]

9703. (No2) (HMR_1178No2)
   6.62933e-06 prot_P40939 [peroxisome] + pmet_HMR_1178 [mitochondria] → 3-oxo-8(R)-hydroxy-hexadeca-(6E,10Z)-dienoate [mitochondria] + H+ [mitochondria] + NADH [mitochondria]

9704. (No3) (HMR_1178No3)
   1.52877e-07 prot_Q16836 [peroxisome] + pmet_HMR_1178 [mitochondria] → 3-oxo-8(R)-hydroxy-hexadeca-(6E,10Z)-dienoate [mitochondria] + H+ [mitochondria] + NADH [mitochondria]

9705. (No1) (HMR_1179No1)
   6.62933e-06 prot_P40939 [peroxisome] + pmet_HMR_1179 [mitochondria] → 6(R)-hydroxy-tetradeca-(4E,8Z)-dienoate [mitochondria] + acetyl-CoA [mitochondria]

9706. (No2) (HMR_1179No2)
   1.87688e-05 prot_P55084 [peroxisome] + pmet_HMR_1179 [mitochondria] → 6(R)-hydroxy-tetradeca-(4E,8Z)-dienoate [mitochondria] + acetyl-CoA [mitochondria]

9707. (No3) (HMR_1179No3)
   1.87688e-05 prot_P42765 [peroxisome] + pmet_HMR_1179 [mitochondria] → 6(R)-hydroxy-tetradeca-(4E,8Z)-dienoate [mitochondria] + acetyl-CoA [mitochondria]

9708. (No1) (HMR_1180No1)
   12.5957 prot_O15254 [peroxisome] + pmet_HMR_1180 [mitochondria] → 6(R)-hydroxy-tetradeca-(2E,4E,8Z)-trienoate [mitochondria] + H2O2 [mitochondria]

9709. (No2) (HMR_1180No2)
   12.5957 prot_Q15067 [peroxisome] + pmet_HMR_1180 [mitochondria] → 6(R)-hydroxy-tetradeca-(2E,4E,8Z)-trienoate [mitochondria] + H2O2 [mitochondria]

9710. (No1) (HMR_1181No1)
   2.92398e-05 prot_Q16698 [peroxisome] + pmet_HMR_1181 [mitochondria] → 6(R)-hydroxy-tetradeca-(2E,8Z)-dienoate [mitochondria] + NADP+ [mitochondria]

9711. (No2) (HMR_1181No2)
   2.92398e-05 prot_Q9NUI1 [peroxisome] + pmet_HMR_1181 [mitochondria] → 6(R)-hydroxy-tetradeca-(2E,8Z)-dienoate [mitochondria] + NADP+ [mitochondria]

9712. (No1) (HMR_1182No1)
   6.62933e-06 prot_P40939 [peroxisome] + pmet_HMR_1182 [mitochondria] → 3(S),6(R)-dihydroxy-tetradec-(8Z)-enoate [mitochondria]

9713. (No2) (HMR_1182No2)
   4.90167e-08 prot_P30084 [peroxisome] + pmet_HMR_1182 [mitochondria] → 3(S),6(R)-dihydroxy-tetradec-(8Z)-enoate [mitochondria]

9714. (No1) (HMR_1183No1)
   1.34745e-05 prot_Q99714 [peroxisome] + pmet_HMR_1183 [mitochondria] → 3-oxo-6(R)-hydroxy-tetradec-8-cis-enoate [mitochondria] + H+ [mitochondria] + NADH [mitochondria]

9715. (No2) (HMR_1183No2)
   6.62933e-06 prot_P40939 [peroxisome] + pmet_HMR_1183 [mitochondria] → 3-oxo-6(R)-hydroxy-tetradec-8-cis-enoate [mitochondria] + H+ [mitochondria] + NADH [mitochondria]

9716. (No3) (HMR_1183No3)
   1.52877e-07 prot_Q16836 [peroxisome] + pmet_HMR_1183 [mitochondria] → 3-oxo-6(R)-hydroxy-tetradec-8-cis-enoate [mitochondria] + H+ [mitochondria] + NADH [mitochondria]

9717. (No1) (HMR_1184No1)
   6.62933e-06 prot_P40939 [peroxisome] + pmet_HMR_1184 [mitochondria] → 4(R)-hydroxy-dodec-(6Z)-enoate [mitochondria] + acetyl-CoA [mitochondria]

9718. (No2) (HMR_1184No2)
   1.87688e-05 prot_P55084 [peroxisome] + pmet_HMR_1184 [mitochondria] → 4(R)-hydroxy-dodec-(6Z)-enoate [mitochondria] + acetyl-CoA [mitochondria]

9719. (No3) (HMR_1184No3)
   1.87688e-05 prot_P42765 [peroxisome] + pmet_HMR_1184 [mitochondria] → 4(R)-hydroxy-dodec-(6Z)-enoate [mitochondria] + acetyl-CoA [mitochondria]

9720. (No1) (HMR_1216No1)
   6.62933e-06 prot_P40939 [peroxisome] + pmet_HMR_1216 [mitochondria] → 8(S)-hydroxy-hexadeca-(4E,6E,10Z)-trienoate [mitochondria] + acetyl-CoA [mitochondria]

9721. (No2) (HMR_1216No2)
   1.87688e-05 prot_P55084 [peroxisome] + pmet_HMR_1216 [mitochondria] → 8(S)-hydroxy-hexadeca-(4E,6E,10Z)-trienoate [mitochondria] + acetyl-CoA [mitochondria]

9722. (No3) (HMR_1216No3)
   1.87688e-05 prot_P42765 [peroxisome] + pmet_HMR_1216 [mitochondria] → 8(S)-hydroxy-hexadeca-(4E,6E,10Z)-trienoate [mitochondria] + acetyl-CoA [mitochondria]

9723. (No1) (HMR_1217No1)
   12.5957 prot_O15254 [peroxisome] + pmet_HMR_1217 [mitochondria] → 8(S)-hydroxy-hexadeca-(2E,4E,6E,10Z)-tetraenoate [mitochondria] + H2O2 [mitochondria]

9724. (No2) (HMR_1217No2)
   12.5957 prot_Q15067 [peroxisome] + pmet_HMR_1217 [mitochondria] → 8(S)-hydroxy-hexadeca-(2E,4E,6E,10Z)-tetraenoate [mitochondria] + H2O2 [mitochondria]

9725. (No1) (HMR_1218No1)
   2.92398e-05 prot_Q16698 [peroxisome] + pmet_HMR_1218 [mitochondria] → 8(S)-hydroxy-hexadeca-(2E,6E,10Z)-trienoate [mitochondria] + NADP+ [mitochondria]

9726. (No2) (HMR_1218No2)
   2.92398e-05 prot_Q9NUI1 [peroxisome] + pmet_HMR_1218 [mitochondria] → 8(S)-hydroxy-hexadeca-(2E,6E,10Z)-trienoate [mitochondria] + NADP+ [mitochondria]

9727. (No1) (HMR_1219No1)
   6.62933e-06 prot_P40939 [peroxisome] + pmet_HMR_1219 [mitochondria] → 8(S)-hydroxy-hexadeca-(2E,6E,10Z)-trienoate [mitochondria] + H2O [mitochondria]

9728. (No2) (HMR_1219No2)
   4.90167e-08 prot_P30084 [peroxisome] + pmet_HMR_1219 [mitochondria] → 8(S)-hydroxy-hexadeca-(2E,6E,10Z)-trienoate [mitochondria] + H2O [mitochondria]

9729. (No1) (HMR_1220No1)
   1.34745e-05 prot_Q99714 [peroxisome] + pmet_HMR_1220 [mitochondria] → 3-oxo-8(S)-hydroxy-hexadeca-(6E,10Z)-dienoate [mitochondria] + H+ [mitochondria] + NADH [mitochondria]

9730. (No2) (HMR_1220No2)
   6.62933e-06 prot_P40939 [peroxisome] + pmet_HMR_1220 [mitochondria] → 3-oxo-8(S)-hydroxy-hexadeca-(6E,10Z)-dienoate [mitochondria] + H+ [mitochondria] + NADH [mitochondria]

9731. (No3) (HMR_1220No3)
   1.52877e-07 prot_Q16836 [peroxisome] + pmet_HMR_1220 [mitochondria] → 3-oxo-8(S)-hydroxy-hexadeca-(6E,10Z)-dienoate [mitochondria] + H+ [mitochondria] + NADH [mitochondria]

9732. (No1) (HMR_1221No1)
   6.62933e-06 prot_P40939 [peroxisome] + pmet_HMR_1221 [mitochondria] → 6(S)-hydroxy-tetradeca-(4E,8Z)-dienoate [mitochondria] + acetyl-CoA [mitochondria]

9733. (No2) (HMR_1221No2)
   1.87688e-05 prot_P55084 [peroxisome] + pmet_HMR_1221 [mitochondria] → 6(S)-hydroxy-tetradeca-(4E,8Z)-dienoate [mitochondria] + acetyl-CoA [mitochondria]

9734. (No3) (HMR_1221No3)
   1.87688e-05 prot_P42765 [peroxisome] + pmet_HMR_1221 [mitochondria] → 6(S)-hydroxy-tetradeca-(4E,8Z)-dienoate [mitochondria] + acetyl-CoA [mitochondria]

9735. (No1) (HMR_1222No1)
   2.92398e-05 prot_Q16698 [peroxisome] + pmet_HMR_1222 [mitochondria] → 6(S)-hydroxy-tetradeca-(2E,8Z)-dienoate [mitochondria] + NADP+ [mitochondria]

9736. (No2) (HMR_1222No2)
   2.92398e-05 prot_Q9NUI1 [peroxisome] + pmet_HMR_1222 [mitochondria] → 6(S)-hydroxy-tetradeca-(2E,8Z)-dienoate [mitochondria] + NADP+ [mitochondria]

9737. (No1) (HMR_1223No1)
   12.5957 prot_O15254 [peroxisome] + pmet_HMR_1223 [mitochondria] → 6(S)-hydroxy-tetradeca-(2E,4E,8Z)-trienoate [mitochondria] + H2O2 [mitochondria]

9738. (No2) (HMR_1223No2)
   12.5957 prot_Q15067 [peroxisome] + pmet_HMR_1223 [mitochondria] → 6(S)-hydroxy-tetradeca-(2E,4E,8Z)-trienoate [mitochondria] + H2O2 [mitochondria]

9739. (No1) (HMR_1224No1)
   6.62933e-06 prot_P40939 [peroxisome] + pmet_HMR_1224 [mitochondria] → 3(S),6(S)-dihydroxy-tetradec-(8Z)-enoate [mitochondria]

9740. (No2) (HMR_1224No2)
   4.90167e-08 prot_P30084 [peroxisome] + pmet_HMR_1224 [mitochondria] → 3(S),6(S)-dihydroxy-tetradec-(8Z)-enoate [mitochondria]

9741. (No1) (HMR_1225No1)
   1.34745e-05 prot_Q99714 [peroxisome] + pmet_HMR_1225 [mitochondria] → 3-oxo-6(S)-hydroxy-tetradec-(8Z)-enoate [mitochondria] + H+ [mitochondria] + NADH [mitochondria]

9742. (No2) (HMR_1225No2)
   6.62933e-06 prot_P40939 [peroxisome] + pmet_HMR_1225 [mitochondria] → 3-oxo-6(S)-hydroxy-tetradec-(8Z)-enoate [mitochondria] + H+ [mitochondria] + NADH [mitochondria]

9743. (No3) (HMR_1225No3)
   1.52877e-07 prot_Q16836 [peroxisome] + pmet_HMR_1225 [mitochondria] → 3-oxo-6(S)-hydroxy-tetradec-(8Z)-enoate [mitochondria] + H+ [mitochondria] + NADH [mitochondria]

9744. (No1) (HMR_1226No1)
   6.62933e-06 prot_P40939 [peroxisome] + pmet_HMR_1226 [mitochondria] → 4(S)-hydroxy-dodec-(6Z)-enoate [mitochondria] + acetyl-CoA [mitochondria]

9745. (No2) (HMR_1226No2)
   1.87688e-05 prot_P55084 [peroxisome] + pmet_HMR_1226 [mitochondria] → 4(S)-hydroxy-dodec-(6Z)-enoate [mitochondria] + acetyl-CoA [mitochondria]

9746. (No3) (HMR_1226No3)
   1.87688e-05 prot_P42765 [peroxisome] + pmet_HMR_1226 [mitochondria] → 4(S)-hydroxy-dodec-(6Z)-enoate [mitochondria] + acetyl-CoA [mitochondria]

9747. (No1) (HMR_3522No1)
   0.000123457 prot_P28330 [peroxisome] + pmet_HMR_3522 [mitochondria] → 4(R),8-dimethyl-trans-2-nonenoyl-CoA [mitochondria] + FADH2 [mitochondria]

9748. (No2) (HMR_3522No2)
   1.44676e-05 prot_P11310 [peroxisome] + pmet_HMR_3522 [mitochondria] → 4(R),8-dimethyl-trans-2-nonenoyl-CoA [mitochondria] + FADH2 [mitochondria]

9749. (No1) (HMR_3523No1)
   6.62933e-06 prot_P40939 [peroxisome] + pmet_HMR_3523 [mitochondria] → 3(S)-hydroxy-4(R),8-dimethyl-nonanoyl-CoA [mitochondria]

9750. (No2) (HMR_3523No2)
   4.90167e-08 prot_P30084 [peroxisome] + pmet_HMR_3523 [mitochondria] → 3(S)-hydroxy-4(R),8-dimethyl-nonanoyl-CoA [mitochondria]

9751. (No1) (HMR_3524No1)
   1.34745e-05 prot_Q99714 [peroxisome] + pmet_HMR_3524 [mitochondria] → 3-oxo-4(R),8-dimethyl-nonanoyl-CoA [mitochondria] + H+ [mitochondria] + NADH [mitochondria]

9752. (No2) (HMR_3524No2)
   6.62933e-06 prot_P40939 [peroxisome] + pmet_HMR_3524 [mitochondria] → 3-oxo-4(R),8-dimethyl-nonanoyl-CoA [mitochondria] + H+ [mitochondria] + NADH [mitochondria]

9753. (No3) (HMR_3524No3)
   1.52877e-07 prot_Q16836 [peroxisome] + pmet_HMR_3524 [mitochondria] → 3-oxo-4(R),8-dimethyl-nonanoyl-CoA [mitochondria] + H+ [mitochondria] + NADH [mitochondria]

9754. (No1) (HMR_3525No1)
   6.62933e-06 prot_P40939 [peroxisome] + pmet_HMR_3525 [mitochondria] → 2(R),6-dimethyl-heptanoyl-CoA [mitochondria] + acetyl-CoA [mitochondria]

9755. (No1) (HMR_3526No1)
   2(R),6-dimethyl-heptanoyl-CoA [mitochondria] + 4.56121e-06 prot_Q9UHK6 [peroxisome] → 2(S),6-dimethyl-heptanoyl-CoA [mitochondria]

9756. (No2) (HMR_3525No2)
   1.87688e-05 prot_P55084 [peroxisome] + pmet_HMR_3525 [mitochondria] → 2(R),6-dimethyl-heptanoyl-CoA [mitochondria] + acetyl-CoA [mitochondria]

9757. (No3) (HMR_3525No3)
   1.87688e-05 prot_P42765 [peroxisome] + pmet_HMR_3525 [mitochondria] → 2(R),6-dimethyl-heptanoyl-CoA [mitochondria] + acetyl-CoA [mitochondria]

9758. (No1) (HMR_3527No1)
   0.000123457 prot_P28330 [peroxisome] + pmet_HMR_3527 [mitochondria] → 2,6-dimethyl-trans-2-heptenoyl-CoA [mitochondria] + FADH2 [mitochondria]

9759. (No2) (HMR_3527No2)
   1.44676e-05 prot_P11310 [peroxisome] + pmet_HMR_3527 [mitochondria] → 2,6-dimethyl-trans-2-heptenoyl-CoA [mitochondria] + FADH2 [mitochondria]

9760. (No1) (HMR_3528No1)
   6.62933e-06 prot_P40939 [peroxisome] + pmet_HMR_3528 [mitochondria] → 3(S)-hydroxy-2(S),6-dimethyl-heptanoyl-CoA [mitochondria]

9761. (No2) (HMR_3528No2)
   4.90167e-08 prot_P30084 [peroxisome] + pmet_HMR_3528 [mitochondria] → 3(S)-hydroxy-2(S),6-dimethyl-heptanoyl-CoA [mitochondria]

9762. (No1) (HMR_3529No1)
   1.34745e-05 prot_Q99714 [peroxisome] + pmet_HMR_3529 [mitochondria] → 3-oxo-(2S)-methylisocapryloyl-CoA [mitochondria] + H+ [mitochondria] + NADH [mitochondria]

9763. (No2) (HMR_3529No2)
   6.62933e-06 prot_P40939 [peroxisome] + pmet_HMR_3529 [mitochondria] → 3-oxo-(2S)-methylisocapryloyl-CoA [mitochondria] + H+ [mitochondria] + NADH [mitochondria]

9764. (No3) (HMR_3529No3)
   1.52877e-07 prot_Q16836 [peroxisome] + pmet_HMR_3529 [mitochondria] → 3-oxo-(2S)-methylisocapryloyl-CoA [mitochondria] + H+ [mitochondria] + NADH [mitochondria]

9765. (No1) (HMR_3530No1)
   6.62933e-06 prot_P40939 [peroxisome] + pmet_HMR_3530 [mitochondria] → 4-methyl-pentanoyl-CoA [mitochondria] + propanoyl-CoA [mitochondria]

9766. (No2) (HMR_3530No2)
   1.87688e-05 prot_P55084 [peroxisome] + pmet_HMR_3530 [mitochondria] → 4-methyl-pentanoyl-CoA [mitochondria] + propanoyl-CoA [mitochondria]

9767. (No3) (HMR_3530No3)
   1.87688e-05 prot_P42765 [peroxisome] + pmet_HMR_3530 [mitochondria] → 4-methyl-pentanoyl-CoA [mitochondria] + propanoyl-CoA [mitochondria]

9768. (No1) (HMR_3531No1)
   0.000123457 prot_P28330 [peroxisome] + pmet_HMR_3531 [mitochondria] → 4-methyl-trans-2-pentenoyl-CoA [mitochondria] + FADH2 [mitochondria]

9769. (No2) (HMR_3531No2)
   1.44676e-05 prot_P11310 [peroxisome] + pmet_HMR_3531 [mitochondria] → 4-methyl-trans-2-pentenoyl-CoA [mitochondria] + FADH2 [mitochondria]

9770. (No1) (HMR_3532No1)
   6.62933e-06 prot_P40939 [peroxisome] + pmet_HMR_3532 [mitochondria] → 3(S)-hydroxy-4-methyl-pentanoyl-CoA [mitochondria]

9771. (No2) (HMR_3532No2)
   4.90167e-08 prot_P30084 [peroxisome] + pmet_HMR_3532 [mitochondria] → 3(S)-hydroxy-4-methyl-pentanoyl-CoA [mitochondria]

9772. (No1) (HMR_3533No1)
   1.34745e-05 prot_Q99714 [peroxisome] + pmet_HMR_3533 [mitochondria] → 3-oxo-4-methyl-pentanoyl-CoA [mitochondria] + H+ [mitochondria] + NADH [mitochondria]

9773. (No2) (HMR_3533No2)
   6.62933e-06 prot_P40939 [peroxisome] + pmet_HMR_3533 [mitochondria] → 3-oxo-4-methyl-pentanoyl-CoA [mitochondria] + H+ [mitochondria] + NADH [mitochondria]

9774. (No3) (HMR_3533No3)
   1.52877e-07 prot_Q16836 [peroxisome] + pmet_HMR_3533 [mitochondria] → 3-oxo-4-methyl-pentanoyl-CoA [mitochondria] + H+ [mitochondria] + NADH [mitochondria]

9775. (No1) (HMR_3534No1)
   6.62933e-06 prot_P40939 [peroxisome] + pmet_HMR_3534 [mitochondria] → acetyl-CoA [mitochondria] + isobutyryl-CoA [mitochondria]

9776. (No2) (HMR_3534No2)
   1.87688e-05 prot_P55084 [peroxisome] + pmet_HMR_3534 [mitochondria] → acetyl-CoA [mitochondria] + isobutyryl-CoA [mitochondria]

9777. (No3) (HMR_3534No3)
   1.87688e-05 prot_P42765 [peroxisome] + pmet_HMR_3534 [mitochondria] → acetyl-CoA [mitochondria] + isobutyryl-CoA [mitochondria]

9778. (No1) (HMR_1573No1)
   0.00666134 prot_Q01581 [peroxisome] + pmet_HMR_1573 [mitochondria] → CoA [mitochondria] + HMG-CoA [mitochondria]

9779. (No2) (HMR_1573No2)
   0.00666134 prot_P54868 [peroxisome] + pmet_HMR_1573 [mitochondria] → CoA [mitochondria] + HMG-CoA [mitochondria]

9780. (No1) (HMR_6901No1)
   pmet_HMR_6901 [cytosol] + 2.41546e-05 prot_Q5T2R2 [peroxisome] → all-trans-decaprenyl-diphosphate [cytosol] + 7 PPi [cytosol]

9781. (No2) (HMR_6901No2)
   pmet_HMR_6901 [cytosol] + 2.41546e-05 prot_Q86YH6 [peroxisome] → all-trans-decaprenyl-diphosphate [cytosol] + 7 PPi [cytosol]

9782. (No1) (HMR_6903No1)
   4-hydroxybenzoate [mitochondria] + all-trans-decaprenyl-diphosphate [mitochondria] + 0.138889 prot_Q96H96 [peroxisome] → 3-decaprenyl-4-hydroxybenzoate [mitochondria] + PPi [mitochondria]

9783. (No1) (HMR_6904No1)
   3-decaprenyl-4-hydroxybenzoate [mitochondria] + H+ [mitochondria] + NADPH [mitochondria] + O2 [mitochondria] + 1.17702e-05 prot_Q9Y2Z9 [peroxisome] → 3,4-dihydroxy-5-all-trans-decaprenylbenzoate [mitochondria] + H2O [mitochondria] + NADP+ [mitochondria]

9784. (No1) (HMR_6905No1)
   3,4-dihydroxy-5-all-trans-decaprenylbenzoate [mitochondria] + SAM [mitochondria] + 3.15657e-06 prot_Q9NZJ6 [peroxisome] → 3-methoxy-4-hydroxy-5-all-trans-decaprenylbenzoate [mitochondria] + SAH [mitochondria]

9785. (No1) (HMR_6907No1)
   2-methoxy-6-(all-trans-decaprenyl)phenol [mitochondria] + 3 H+ [mitochondria] + NADPH [mitochondria] + O2 [mitochondria] + 1.17702e-05 prot_Q9Y2Z9 [peroxisome] → 2-methoxy-6-all trans-decaprenyl-2-methoxy-1,4-benzoquinol [mitochondria] + H2O [mitochondria] + NADP+ [mitochondria]

9786. (No1) (HMR_6908No1)
   2-methoxy-6-all trans-decaprenyl-2-methoxy-1,4-benzoquinol [mitochondria] + SAM [mitochondria] + 3.15657e-06 prot_Q5HYK3 [peroxisome] → 6-methoxy-3-methyl-2-all-trans-decaprenyl-1,4-benzoquinol [mitochondria] + SAH [mitochondria]

9787. (No1) (HMR_6909No1)
   6-methoxy-3-methyl-2-all-trans-decaprenyl-1,4-benzoquinol [mitochondria] + H+ [mitochondria] + NADPH [mitochondria] + O2 [mitochondria] + 1.17702e-05 prot_Q99807 [peroxisome] → 3-demethylubiquinol-10 [mitochondria] + H2O [mitochondria] + NADP+ [mitochondria]

9788. (No1) (HMR_6910No1)
   3-demethylubiquinol-10 [mitochondria] + SAM [mitochondria] + 3.15657e-06 prot_Q9NZJ6 [peroxisome] → 2 H+ [mitochondria] + SAH [mitochondria] + ubiquinol [mitochondria]

9789. (No1) (HMR_7166No1)
   pmet_HMR_7166 [cytosol] + 0.00347222 prot_P49354 [peroxisome] → PPi [cytosol] + S-farnesyl-protein [cytosol]

9790. (No2) (HMR_7166No2)
   pmet_HMR_7166 [cytosol] + 0.000420875 prot_P49356 [peroxisome] → PPi [cytosol] + S-farnesyl-protein [cytosol]

9791. (No1) (HMR_7168No1)
   S-farnesyl-L-cysteine [cytosol] + SAM [cytosol] + 0.000222222 prot_O60725 [peroxisome] → S-farnesyl-L-cysteine-methyl ester [cytosol] + SAH [cytosol]

9792. (No1) (HMR_7170No1)
   farnesylcysteine [cytosol] + H2O [cytosol] + O2 [cytosol] + 2.08855 prot_Q9UHG3 [peroxisome] → 2-trans,6-trans-farnesal [cytosol] + cysteine [cytosol] + H2O2 [cytosol]

9793. (No1) (HMR_9722No1)
   H+ [cytosol] + NADH [cytosol] + phylloquinone [cytosol] + 1.44676e-06 prot_P15559 [peroxisome] → NAD+ [cytosol] + phylloquinol [cytosol]

9794. (No1) (HMR_1651No1)
   1.34745e-05 prot_Q99714 [peroxisome] + pmet_HMR_1651 [mitochondria] → 3alpha,7alpha,12alpha-trihydroxy-5beta-24-oxocholestanoyl-CoA [mitochondria] + H+ [mitochondria] + NADH [mitochondria]

9795. (No2) (HMR_1651No2)
   6.62933e-06 prot_P40939 [peroxisome] + pmet_HMR_1651 [mitochondria] → 3alpha,7alpha,12alpha-trihydroxy-5beta-24-oxocholestanoyl-CoA [mitochondria] + H+ [mitochondria] + NADH [mitochondria]

9796. (No3) (HMR_1651No3)
   1.52877e-07 prot_Q16836 [peroxisome] + pmet_HMR_1651 [mitochondria] → 3alpha,7alpha,12alpha-trihydroxy-5beta-24-oxocholestanoyl-CoA [mitochondria] + H+ [mitochondria] + NADH [mitochondria]

9797. (No1) (HMR_1924No1)
   pmet_HMR_1924 [cytosol] + 9.67867e-06 prot_Q9NQZ5 [peroxisome] → cholesterol-STAR [cytosol]

9798. (No2) (HMR_1924No2)
   pmet_HMR_1924 [cytosol] + 9.67867e-06 prot_Q92502 [peroxisome] → cholesterol-STAR [cytosol]

9799. (No3) (HMR_1924No3)
   pmet_HMR_1924 [cytosol] + 9.67867e-06 prot_Q9Y3M8 [peroxisome] → cholesterol-STAR [cytosol]

9800. (No4) (HMR_1924No4)
   pmet_HMR_1924 [cytosol] + 9.67867e-06 prot_P49675 [peroxisome] → cholesterol-STAR [cytosol]

9801. (No5) (HMR_1924No5)
   pmet_HMR_1924 [cytosol] + 9.67867e-06 prot_Q9P2P6 [peroxisome] → cholesterol-STAR [cytosol]

9802. (No6) (HMR_1924No6)
   pmet_HMR_1924 [cytosol] + 9.67867e-06 prot_Q96DR4 [peroxisome] → cholesterol-STAR [cytosol]

9803. (No7) (HMR_1924No7)
   pmet_HMR_1924 [cytosol] + 9.67867e-06 prot_Q9NSY2 [peroxisome] → cholesterol-STAR [cytosol]

9804. (No8) (HMR_1924No8)
   pmet_HMR_1924 [cytosol] + 9.67867e-06 prot_P59095 [peroxisome] → cholesterol-STAR [cytosol]

9805. (No9) (HMR_1924No9)
   pmet_HMR_1924 [cytosol] + 9.67867e-06 prot_Q9Y365 [peroxisome] → cholesterol-STAR [cytosol]

9806. (No1) (HMR_1927No1)
   1.17702e-05 prot_Q9Y2Z9 [peroxisome] + pmet_HMR_1927 [mitochondria] → 22beta-hydroxycholesterol [mitochondria] + H2O [mitochondria] + NADP+ [mitochondria]